# Cardiolipin Biosynthesis CL(18:2(9Z,12Z)/18:0/14:0/18:4(6Z,9Z,12Z,15Z)) (SMP0657108)

Organism: Rattus norvegicus
Category: Metabolite Pathway / Metabolic
Propagated by homology from SMP0217207

## Summary
Cardiolipin (CL) is an important component of the inner mitochondrial membrane where it constitutes about 20% of the total lipid composition. It is essential for the optimal function of numerous enzymes that are involved in mitochondrial energy metabolism (Wikipedia). Cardiolipin biosynthesis occurs mainly in the mitochondria, but there also exists an alternative synthesis route for CDP-diacylglycerol that takes place in the endoplasmic reticulum. This second route may supplement this pathway. All membrane-localized enzymes are coloured dark green in the image. First, dihydroxyacetone phosphate (or glycerone phosphate) from glycolysis is used by the cytosolic enzyme glycerol-3-phosphate dehydrogenase [NAD(+)] to synthesize sn-glycerol 3-phosphate. Second, the mitochondrial outer membrane enzyme glycerol-3-phosphate acyltransferase esterifies an acyl-group to the sn-1 position of sn-glycerol 3-phosphate to form 1-acyl-sn-glycerol 3-phosphate (lysophosphatidic acid or LPA). Third, the enzyme 1-acyl-sn-glycerol-3-phosphate acyltransferase converts LPA into phosphatidic acid (PA or 1,2-diacyl-sn-glycerol 3-phosphate) by esterifying an acyl-group to the sn-2 position of the glycerol backbone. PA is then transferred to the inner mitochondrial membrane to continue cardiolipin synthesis. Fourth, magnesium-dependent phosphatidate cytidylyltransferase catalyzes the conversion of PA into CDP-diacylglycerol. Fifth, CDP-diacylglycerol--glycerol-3-phosphate 3-phosphatidyltransferase synthesizes phosphatidylglycerophosphate (PGP). Sixth, phosphatidylglycerophosphatase and protein-tyrosine phosphatase dephosphorylates PGP to form phosphatidylglycerol (PG). Last, cardiolipin synthase catalyzes the synthesis of cardiolipin by transferring a phosphatidyl group from a second CDP-diacylglycerol to PG. It requires a divalent metal cation cofactor.

## References
PMID 15057822, PMID 22673903, PMID 15489334, PMID 15632090